# S-Adenosyl-L-Methionine Biosynthesis (SMP0644994)

Organism: Bacteroides sp. 4_3_47FAA
Category: Metabolite Pathway / Metabolic
Propagated by homology from SMP0000857

## Description
S-adenosyl-L-methionine biosynthesis(SAM) is synthesized in the cytosol of the cell from L-methionine and ATP. This reaction is catalyzed by methionine adenosyltransferase. L methione is taken up from the environment through a complex reaction coupled transport and then proceeds too synthesize the s adenosylmethionine through a adenosylmethionine synthase. S-adenosylmethionine then interacts with a hydrogen ion through an adenosylmethionine decarboxylase resulting in a carbon dioxide and a S-adenosyl 3-methioninamine. This compound interacts with a putrescine through a spermidine synthase resulting in a spermidine, a hydrogen ion and a S-methyl-5'-thioadenosine. The latter compound is degraded by interacting with a water molecule through a 5' methylthioadenosine nucleosidase resulting in an adenine and a S-methylthioribose which is then release into the environment